One subsystem of AGORA2 Escherichia coli KTE118, a genome-scale metabolic model of Escherichia coli KTE118, version 2.01: 17 reactions and 28 genes.

- 5-amino-1-(5-phospho-D-ribosyl)imidazole-4-carboxylate + H+ → 5-amino-1-(5-phospho-D-ribosyl)imidazole + CO2 in the cytosol. 5aizc decarboxylase (EC 4.1.1.21), encoded by (A1Y5_RS17050 and A1Y5_RS17055) or A1Y5_RS17055 or A1Y5_RS17050. MetaNetX MNXR81638.
- 5-Hydroxyisourate + H2O ⇌ 5-Hydroxy-2-oxo-4-ureido-2,5-dihydro-1H-imidazole-5-carboxylate + H+ in the cytosol. 5-Hydroxyisourate amidohydrolase, encoded by A1Y5_RS14750 or WP_000126545.1.
- Adenosine + H2O + H+ → Inosine + Ammonium in the cytosol. Adenosine Deaminase (EC 3.5.4.4), encoded by WP_000567511.1 or A1Y5_RS12050. Rhea 24411; KEGG R01560; MetaNetX MNXR95432.
- Inosine + phosphate ⇌ Hypoxanthine + alpha-D-Ribose 1-phosphate in the cytosol. Purine-Nucleoside Phosphorylase (Inosine) (EC 2.4.2.1, 2.4.2.15), encoded by A1Y5_RS19575 or A1Y5_RS07620 or (WP_000224879.1 or WP_000283878.1). Rhea 27649; KEGG R01863; MetaNetX MNXR103347.
- Deoxyinosine + phosphate ⇌ 2-Deoxy-D-ribose 1-phosphate + Hypoxanthine in the cytosol. Purine-Nucleoside Phosphorylase (Deoxyinosine) (EC 2.4.2.1, 2.4.2.4), encoded by A1Y5_RS19575 or A1Y5_RS07620 or (WP_000224879.1 or WP_000283878.1). Rhea 27753; KEGG R02748; MetaNetX MNXR103348.
- 2-deoxyadenosine + phosphate ⇌ 2-Deoxy-D-ribose 1-phosphate + Adenine in the cytosol. Purine-Nucleoside Phosphorylase (Deoxyadenosine) (EC 2.4.2.1), encoded by A1Y5_RS19575 or A1Y5_RS07620 or (WP_000224879.1 or WP_000283878.1). Rhea 27745; KEGG R02557; MetaNetX MNXR103344.
- Deoxyguanosine + phosphate ⇌ 2-Deoxy-D-ribose 1-phosphate + Guanine in the cytosol. Purine-Nucleoside Phosphorylase (Deoxyguanosine) (EC 2.4.2.1, 2.4.2.4), encoded by A1Y5_RS19575 or A1Y5_RS07620 or (WP_000224879.1 or WP_000283878.1). Rhea 27741; KEGG R01969; MetaNetX MNXR103346.
- Guanine + H2O + H+ → Ammonium + Xanthine in the cytosol. Guanine Deaminase (EC 3.5.4.3), encoded by (A1Y5_RS05245 or WP_001296347.1) or (WP_000567511.1 or A1Y5_RS12050). Rhea 14668; KEGG R01676; MetaNetX MNXR100464.
- Diphosphate + Xanthosine 5-phosphate ⇌ 5-Phospho-alpha-D-ribose 1-diphosphate + Xanthine in the cytosol. Xanthine phosphoribosyltransferase, reversible (EC 2.4.2.22, 2.4.2.8), encoded by A1Y5_RS18870 or A1Y5_RS18220 or WP_001291988.1. MetaNetX MNXR70076.
- H2O + NAD+ + Xanthine → H+ + NADH + Urate in the cytosol. Xanthine:NAD+ Oxidoreductase (EC 1.17.1.4), encoded by A1Y5_RS05320 and A1Y5_RS05325 and A1Y5_RS05330. MetaNetX MNXR5348.
- Guanosine + phosphate ⇌ Guanine + alpha-D-Ribose 1-phosphate in the cytosol. Purine-Nucleoside Phosphorylase (Guanosine) (EC 2.4.2.1, 2.4.2.15), encoded by A1Y5_RS19575 or A1Y5_RS07620 or (WP_000224879.1 or WP_000283878.1). Rhea 13236; KEGG R02147; MetaNetX MNXR103345.
- Nebularine + phosphate ⇌ Purine + alpha-D-Ribose 1-phosphate in the cytosol. Purine nucleoside:orthophosphate ribosyltransferase, encoded by WP_000283878.1 or WP_000224879.1.
- Adenosine + H2O → Adenine + D-ribose in the cytosol. adenosine hydrolase (EC 3.2.2.8), encoded by A1Y5_RS09000 or A1Y5_RS19360. MetaNetX MNXR68287.
- Allantoin + H2O → allantoate + H+ in the cytosol. allantoinase (EC 3.5.2.5), encoded by A1Y5_RS17105. MetaNetX MNXR81659.
- H2O + IMP → Inosine + phosphate in the cytosol. 5-Nucleotidase (IMP) (EC 3.1.3.5, 3.1.3.99), encoded by A1Y5_RS22425 or A1Y5_RS22415 or A1Y5_RS22430 or A1Y5_RS17265. Rhea 27721; KEGG R01126; MetaNetX MNXR102030.
- NAD+ + (-)-Ureidoglycolate → H+ + NADH + Oxalureate in the cytosol. ureidoglycolate dehydrogenase (EC 1.1.1.154), encoded by (A1Y5_RS17080 or WP_001596905.1 or WP_000703882.1) or (A1Y5_RS17080 or WP_001596905.1 or WP_000703882.1). MetaNetX MNXR5296.
- NADP+ + (-)-Ureidoglycolate ⇌ H+ + NADPH + Oxalureate in the cytosol. (S)-urdglyc[c]:nad[c]P+ oxidoreductase (EC 1.1.1.154), encoded by (WP_001596905.1 or A1Y5_RS17080 or WP_000703882.1) or (WP_000703882.1 or A1Y5_RS17080 or WP_001596905.1). MetaNetX MNXR6856.

Subsystem: Purine catabolism